Lipids in Bacillus subtilis subsp. subtilis str. 168
Subsystem of il1_transposed_filled_constrained (YahyaFarooqi/AntiGEM), a genome-scale metabolic model of Bacillus subtilis subsp. subtilis str. 168. It holds 28 reactions and 21 genes.
The model file names no subsystems; reactions are grouped by the subsystem or pathway that their identifiers have in BiGG, VMH, KEGG or MetaCyc, so a group may be only a fragment of its pathway.

1. Acetyl CoA C acyltransferase  decanoyl CoA, EC 2.3.1.16
   Acetyl-CoA + Decanoyl CoA <-> 3-Oxododecanoyl-CoA + CoA  (cytosol)
   Genes: fadA [BSU32830]
   Rhea 31186, 31184; KEGG R04742; MetaNetX MNXR95200

2. Acetyl CoA C acyltransferase  dodecanoyl CoA
   Acetyl-CoA + Dodecanoyl CoA n C120CoA <-> 3-Oxotetradecanoyl-CoA + CoA  (cytosol)
   Genes: fadA [BSU32830]
   MetaNetX MNXR95202

3. 3 hydroxyacyl CoA dehydrogenase  acetoacetyl CoA, EC 1.1.1.35
   Acetoacetyl-CoA + H+ + NADH <-> S 3 Hydroxybutyryl CoA + NAD+  (cytosol)
   Genes: fadN [BSU32840] or mmgB [BSU24160]
   Rhea 30801, 30802; KEGG R01975; MetaNetX MNXR100541

4. 3 hydroxyacyl CoA dehydratase  3 hydroxybutanoyl CoA, EC 4.2.1.150, 4.2.1.17, 4.2.1.55
   S 3 Hydroxybutyryl CoA <-> Crotonoyl-CoA + H2O  (cytosol)
   Genes: ldeF [BSU18220] or fadB [BSU28540]
   Rhea 26559, 26558; KEGG R03026; MetaNetX MNXR97883

5. Enoyl CoA hydratase  bacterial, EC 4.2.1.17
   2-Methylprop-2-enoyl-CoA + H2O + H+ <-> S 3 Hydroxyisobutyryl CoA  (cytosol)
   Genes: ldeF [BSU18220] or fadB [BSU28540]
   Rhea 31178, 31177; KEGG R04224; MetaNetX MNXR138263

6. 3 hydroxyacyl CoA dehydratase  3 hydroxydodecanoyl CoA, EC 4.2.1.17, 4.2.1.74
   (S)-3-Hydroxydodecanoyl-CoA <-> H2O + Trans Dodec 2 enoyl CoA  (cytosol)
   Genes: fadB [BSU28540] or ldeF [BSU18220]
   Rhea 31078, 31075; KEGG R04170; MetaNetX MNXR97890

7. Acyl CoA dehydrogenase  dodecanoyl CoA
   Dodecanoyl CoA n C120CoA + NAD+ <-> H+ + NADH + Trans Dodec 2 enoyl CoA  (cytosol)
   Genes: mmgC [BSU24150] or acdA [BSU37170]
   MetaNetX MNXR95314

8. Fatty acid  CoA ligase  Iso C140
   ATP + CoA + Fatty acid (Iso-C14:0) <-> AMP + Iso C140 CoA + Diphosphate  (cytosol)
   Genes: ldeI [BSU18250] or yhfT [BSU10360] or lcfA [BSU28560] or lcfB [BSU10270]
   MetaNetX MNXR99146

9. 1 acylglycerol 3 phosphate O acyltransferase
   0.01 1 Acyl sn glycerol 3 phsophate + 0.07 Iso C170 CoA + 0.17 Anteiso C170 CoA + 0.01 Iso C140 CoA + 0.2 Iso C150 CoA + 0.34 Anteiso C150 CoA + 0.05 Iso C160 CoA + 0.1 Palmitoyl-CoA (n-C16:0CoA) + 0.03 Stearyl CoA n C180CoA + 0.03 Tetradecanoyl-CoA (n-C14:0CoA) <-> 0.01 1 2 diacyl sn glycerol 3 phosphate + CoA  (cytosol)
   Genes: plsC [BSU09540]
   MetaNetX MNXR142623

10. Phosphatidic acid phosphatase
   0.01 1 2 diacyl sn glycerol 3 phosphate + H2O -> 0.01 1 2 diacylglycerol + Phosphate  (cytosol)
   MetaNetX MNXR143266

11. UDP glucosyltransferase  monoglucosyl
   0.01 1 2 diacylglycerol + UDPglucose -> H+ + 0.01 Monoglucosyl 1 2 diacylglycerol + UDP  (cytosol)
   Genes: ugtP [BSU21920]
   MetaNetX MNXR143437

12. UDP glucosyltransferase  triglucosyl
   0.01 1 2 diacylglycerol + 3 UDPglucose -> 3 H+ + 0.01 Triglucosyl 1 2 diacylglycerol + 3 UDP  (cytosol)
   Genes: ugtP [BSU21920]
   MetaNetX MNXR143438

13. UDP glucosyltransferase  diglucosyl
   0.01 1 2 diacylglycerol + 2 UDPglucose -> 0.01 Diglucosyl 1 2 diacylglycerol + 2 H+ + 2 UDP  (cytosol)
   Genes: ugtP [BSU21920]
   MetaNetX MNXR143439

14. Phosphatidate cytidylyltransferase
   0.01 1 2 diacyl sn glycerol 3 phosphate + CTP + H+ -> 0.01 CDPdiacylglycerol B subtilis + Diphosphate  (cytosol)
   Genes: cdsA [BSU16540]
   MetaNetX MNXR143280

15. CDPdiacylglycerolsn glycerol 3 phosphate 3 phosphatidyltransferase
   0.01 CDPdiacylglycerol B subtilis + Glycerol 3-phosphate -> CMP + H+ + 0.01 Phosphatidylglycerophosphate B subtilis  (cytosol)
   Genes: pgsA [BSU16920]
   MetaNetX MNXR142707

16. Phosphatidylglycerophosphate phosphohydrolase
   H2O + 0.01 Phosphatidylglycerophosphate B subtilis -> 0.01 Phosphatidylglycerol B subtils + Phosphate  (cytosol)
   MetaNetX MNXR143275

17. Cardiolipin synthase
   0.02 Phosphatidylglycerol B subtils -> 0.01 Cardiolipin B subtilis + Glycerol  (cytosol)
   Genes: clsB [BSU37190] or clsC [BSU37240] or clsA [BSU36590]
   MetaNetX MNXR142710

18. Lysylphosphatidylglycerol synthesis
   ATP + L-Lysine + 0.01 Phosphatidylglycerol B subtils -> AMP + H+ + 0.01 Lysylphophatidylglycerol + Diphosphate  (cytosol)
   Genes: BG12900
   MetaNetX MNXR143203

19. CDPdiacylglycerol serine O phosphatidyltransferase
   0.01 CDPdiacylglycerol B subtilis + L-Serine -> CMP + H+ + 0.01 Phosphatidylserine B subtilis  (cytosol)
   Genes: pssA [BSU02270]
   MetaNetX MNXR142709

20. Phosphatidylserine decarboxylase
   0.01 Phosphatidylserine B subtilis -> CO2 + 0.01 Phosphatidylethanolamine B subtilis  (cytosol)
   Genes: psd [BSU02290]
   MetaNetX MNXR143322

21. Glycerol 3 phosphate O acyltransferase
   0.07 Iso C170 CoA + 0.17 Anteiso C170 CoA + 0.01 Iso C140 CoA + 0.2 Iso C150 CoA + 0.34 Anteiso C150 CoA + 0.05 Iso C160 CoA + Glycerol 3-phosphate + 0.1 Palmitoyl-CoA (n-C16:0CoA) + 0.03 Stearyl CoA n C180CoA + 0.03 Tetradecanoyl-CoA (n-C14:0CoA) -> 0.01 1 Acyl sn glycerol 3 phsophate + CoA  (cytosol)
   MetaNetX MNXR143119

22. Fatty acid  CoA ligase  Iso C150
   ATP + CoA + Fatty acid (Iso-C15:0) <-> AMP + Iso C150 CoA + Diphosphate  (cytosol)
   Genes: yhfT [BSU10360] or ldeI [BSU18250] or lcfA [BSU28560] or lcfB [BSU10270]
   MetaNetX MNXR99151

23. Acyl CoA dehydrogenase  decanoyl CoA, EC 1.3.99.3
   Decanoyl CoA + NAD+ <-> Trans-Dec-2-enoyl-CoA + H+ + NADH  (cytosol)
   Genes: acdA [BSU37170] or mmgC [BSU24150]
   MetaNetX MNXR95312

24. Acyl-CoA dehydrogenase (hexadecanoyl-CoA)
   NAD+ + Palmitoyl-CoA (n-C16:0CoA) <-> H+ + Trans-Hexadec-2-enoyl-CoA + NADH  (cytosol)
   Genes: mmgC [BSU24150] or acdA [BSU37170]
   Rhea 46074, 46073; MetaNetX MNXR95316

25. Fatty acid  CoA ligase  Iso C170
   ATP + CoA + Fatty acid (Iso-C17:0) <-> AMP + Iso C170 CoA + Diphosphate  (cytosol)
   Genes: yhfT [BSU10360] or ldeI [BSU18250] or lcfB [BSU10270] or lcfA [BSU28560]
   MetaNetX MNXR99160

26. Fatty acid  CoA ligase  anteiso C170
   ATP + CoA + Fatty acid (Anteiso-C17:0) <-> AMP + Anteiso C170 CoA + Diphosphate  (cytosol)
   Genes: lcfA [BSU28560] or lcfB [BSU10270] or yhfT [BSU10360] or ldeI [BSU18250]
   MetaNetX MNXR99161

27. Fatty acid  CoA ligase  anteiso C150
   ATP + CoA + Fatty acid (Anteiso-C15:0) <-> AMP + Anteiso C150 CoA + Diphosphate  (cytosol)
   Genes: lcfA [BSU28560] or ldeI [BSU18250] or yhfT [BSU10360] or lcfB [BSU10270]
   MetaNetX MNXR99152

28. Fatty acid  CoA ligase  Iso C160
   ATP + CoA + Fatty acid (iso-C16:0) <-> AMP + Iso C160 CoA + Diphosphate  (cytosol)
   Genes: lcfB [BSU10270] or yhfT [BSU10360] or ldeI [BSU18250] or lcfA [BSU28560]
   MetaNetX MNXR99154

Genes: fadA, plsC, pgsA, pssA, clsB, clsC, clsA, fadN, mmgB, ldeF, fadB, BG12900, psd, ugtP, ldeI, yhfT, lcfA, lcfB, acdA, mmgC, cdsA